A KEGG organism pathway
Organism: Brucella abortus bv. 6 870 (Prokaryotes > Bacteria > Alphaproteobacteria > Brucella)
Genes are placed on KEGG's reference pathway by orthology. The organism may not use every step.

## Reaction sequence 1 (genes listed for only part of it)
1. 5-(2-Hydroxyethyl)-4-methylthiazole => 4-Methyl-5-(2-phosphooxyethyl)thiazole. Reaction R04448. No gene is listed for this step.
2. New starting compound: 4-Amino-5-hydroxymethyl-2-methylpyrimidine => 4-Amino-2-methyl-5-(phosphooxymethyl)pyrimidine. ATP + 4-Amino-5-hydroxymethyl-2-methylpyrimidine <=> ADP + 4-Amino-2-methyl-5-(phosphooxymethyl)pyrimidine (R03471, EC 2.7.1.49). Catalysed by hydroxymethylpyrimidine/phosphomethylpyrimidine kinase: thiD (DO74_1652).
3. 4-Amino-2-methyl-5-(phosphooxymethyl)pyrimidine => 4-Amino-5-hydroxymethyl-2-methylpyrimidine diphosphate. ATP + 4-Amino-2-methyl-5-(phosphooxymethyl)pyrimidine <=> ADP + 4-Amino-5-hydroxymethyl-2-methylpyrimidine diphosphate (R04509, EC 2.7.4.7). Catalysed by hydroxymethylpyrimidine/phosphomethylpyrimidine kinase: thiD.
4. 4-Amino-5-hydroxymethyl-2-methylpyrimidine diphosphate + 4-Methyl-5-(2-phosphooxyethyl)thiazole => Thiamin monophosphate. 4-Amino-5-hydroxymethyl-2-methylpyrimidine diphosphate + 4-Methyl-5-(2-phosphooxyethyl)thiazole <=> Diphosphate + Thiamin monophosphate (R03223, EC 2.5.1.3). Catalysed by thiamine-phosphate pyrophosphorylase: thiE (DO74_1656), DO74_217.

## Further reactions
* 1-Deoxy-D-xylulose 5-phosphate + Iminoglycine + Thiocarboxy-[sulfur-carrier protein] => 2-[(2R,5Z)-2-Carboxy-4-methylthiazol-5(2H)-ylidene]ethyl phosphate. 1-Deoxy-D-xylulose 5-phosphate + Iminoglycine + Thiocarboxy-[sulfur-carrier protein] <=> 2-[(2R,5Z)-2-Carboxy-4-methylthiazol-5(2H)-ylidene]ethyl phosphate + Sulfur-carrier protein + 2 H2O (R10247, EC 2.8.1.10). Catalysed by thiazole synthase: DO74_1655.
* 4-Amino-5-hydroxymethyl-2-methylpyrimidine diphosphate + 2-(2-Carboxy-4-methylthiazol-5-yl)ethyl phosphate => Thiamin monophosphate. 4-Amino-5-hydroxymethyl-2-methylpyrimidine diphosphate + 2-(2-Carboxy-4-methylthiazol-5-yl)ethyl phosphate <=> Thiamin monophosphate + Diphosphate + CO2 (R10712, EC 2.5.1.3). Catalysed by thiamine-phosphate pyrophosphorylase: thiE, DO74_217.
* Glycine => Iminoglycine. Glycine + Oxygen <=> Iminoglycine + Hydrogen peroxide (R07463, EC 1.4.3.19). Catalysed by glycine oxidase: thiO (DO74_1653).
* Thiamin monophosphate => Thiamine. Thiamin monophosphate + H2O <=> Thiamine + Orthophosphate (R02135, EC 3.1.3.1). Catalysed by alkaline phosphatase: phoA (DO74_690).
* Thiamine => Thiamin diphosphate. ATP + Thiamine <=> AMP + Thiamin diphosphate (R00619, EC 2.7.6.2). Catalysed by thiamine pyrophosphokinase: DO74_173.
* Thiamin diphosphate => Thiamin triphosphate. Thiamin diphosphate + ADP <=> Thiamin triphosphate + AMP (R11319, EC 2.7.4.3). Catalysed by adenylate kinase: DO74_1147, DO74_679.
* Thiamine => 4-Amino-5-hydroxymethyl-2-methylpyrimidine + 5-(2-Hydroxyethyl)-4-methylthiazole. Thiamine + H2O <=> 4-Amino-5-hydroxymethyl-2-methylpyrimidine + 5-(2-Hydroxyethyl)-4-methylthiazole + H+ (R02133, EC 3.5.99.2). Catalysed by thiaminase (transcriptional activator TenA): tenA (DO74_1658).
* 4-Amino-5-aminomethyl-2-methylpyrimidine => 4-Amino-5-hydroxymethyl-2-methylpyrimidine. 4-Amino-5-aminomethyl-2-methylpyrimidine + H2O <=> 4-Amino-5-hydroxymethyl-2-methylpyrimidine + Ammonia (R09993, EC 3.5.99.2). Catalysed by thiaminase (transcriptional activator TenA): tenA.
* D-Glyceraldehyde 3-phosphate + Pyruvate => 1-Deoxy-D-xylulose 5-phosphate. Pyruvate + D-Glyceraldehyde 3-phosphate <=> 1-Deoxy-D-xylulose 5-phosphate + CO2 (R05636, EC 2.2.1.7). Catalysed by 1-deoxy-D-xylulose-5-phosphate synthase: dxs (DO74_1416).
* [Enzyme]-cysteine + L-Cysteine => [Enzyme]-S-sulfanylcysteine. [Enzyme]-cysteine + L-Cysteine <=> [Enzyme]-S-sulfanylcysteine + L-Alanine (R07460, EC 2.8.1.7). Catalysed by cysteine desulfurase: DO74_954.

Name of this pathway: Thiamine metabolism - Brucella abortus bv. 6 870
KEGG pathway babr00730
Class: Metabolism > Metabolism of cofactors and vitamins
